One subsystem of bin_009 (David-Lee86/min-com-choc), a genome-scale metabolic model of an organism or community that the file does not name: 4 reactions and 2 genes.

- L-threonate + NAD+ → 2-dehydro-L-erythronate + NADH + H+ in the cytosol. RXN-18590, encoded by (bin_009_contig19_149375_150031_+) or (bin_009_contig19_150079_150249_+).
- 2-dehydro-L-erythronate ⇌ 3-dehydro-L-erythronate in the cytosol. RXN-18592, no gene assigned.
- ATP + 3-dehydro-L-erythronate → ADP + 3-dehydro-4-phospho-L-erythronate + H+ in the cytosol. RXN-18595, no gene assigned.
- 3-dehydro-4-phospho-L-erythronate + H+ → glycerone phosphate + CO2 in the cytosol. RXN-18588, no gene assigned.

Subsystem: L-threonate degradation